Urea cycle in Salmonella enterica subsp enterica serovar Typhimurium str UK 1
Subsystem of AGORA2 Salmonella enterica subsp enterica serovar Typhimurium str UK 1, a genome-scale metabolic model of Salmonella enterica subsp enterica serovar Typhimurium str UK 1, version 2.01. It holds 8 reactions and 20 genes.

reaction | equation | compartment | EC | gene rule | PMID
N-acetylglutamate synthase | Acetyl-CoA + L-glutamate → N-acetyl-L-glutamate(2-) + CoA + H+ | cytosol | 2.3.1.1 | 990282.4.3120_1.peg | -
Acetylornithine deacetylase, reversible | N(2)-acetyl-L-ornithine + H2O ⇌ Acetate + Ornithine | cytosol | 3.5.1.14, 3.5.1.16 | 990282.4.1329_10.peg or 990282.4.2905.peg or 990282.4.3619.peg | -
Glycine Amidinotransferase, Cytosolic | L-arginine + Glycine ⇌ guanidinoacetic acid + Ornithine | cytosol | 2.1.4.1 | STMUK_RS00035 or STMUK_RS12705 or WP_000130175.1 or STMUK_RS20710 | -
ornithine carbamoyltransferase | Carbamoyl phosphate + Ornithine ⇌ L-citrulline + H+ + phosphate | cytosol | 2.1.3.3 | 990282.4.4649_21.peg or 990282.4.4655_21.peg | -
Ornithine Decarboxylase | H+ + Ornithine → CO2 + Putrescine | cytosol | 4.1.1.17 | (WP_000839738.1 or WP_001292402.1 or STMUK_RS03545 or STMUK_RS15730) or (STMUK_RS12120 or STMUK_RS15215 or WP_000056576.1 or WP_000132305.1) | -
Spermidine Synthase | S-Adenosylmethioninamine + Putrescine → 5-Methylthioadenosine + H+ + Spermidine | cytosol | 2.5.1.16 | STMUK_RS00845 | -
N-acetyl-g-glutamyl-phosphate reductase | 2-acetamido-5-oxopentanoate + NADP+ + phosphate ⇌ N-acetyl-L-gamma-glutamyl phosphate(3-) + H+ + NADPH | cytosol | 1.2.1.38 | 990282.4.4295.peg | -
L-Glutamate 5-Semialdehyde Dehydratase (Spontaneous) | L-Glutamate 5-semialdehyde → 1-Pyrroline-5-carboxylate + H2O + H+ | cytosol | - | - | -

Genes: 990282.4.3120_1.peg, 990282.4.1329_10.peg, 990282.4.2905.peg, 990282.4.3619.peg, 990282.4.4295.peg, STMUK_RS00035, STMUK_RS12705, WP_000130175.1, STMUK_RS20710, 990282.4.4649_21.peg, 990282.4.4655_21.peg, WP_000839738.1, WP_001292402.1, STMUK_RS03545, STMUK_RS15730, STMUK_RS12120, STMUK_RS15215, WP_000056576.1, WP_000132305.1, STMUK_RS00845